A KEGG organism pathway
Organism: Bartonella sp. A1379B (Prokaryotes > Bacteria > Alphaproteobacteria > Bartonella)
Projected from a reference pathway through KEGG orthologs, so not all of it need apply to this organism.

## Reaction sequence 1
1. ADP => dADP. dADP + Thioredoxin disulfide + H2O <=> Thioredoxin + ADP (R02017, EC 1.17.4.1). Catalysed by ribonucleoside-diphosphate reductase alpha chain: BA1379B_002030; ribonucleoside-diphosphate reductase beta chain: BA1379B_002040.
2. dADP <=> dATP. ATP + dADP <=> ADP + dATP (R01137, EC 2.7.4.6). Catalysed by nucleoside-diphosphate kinase: BA1379B_006990.
3. New starting compound: GDP => dGDP. dGDP + Thioredoxin disulfide + H2O <=> GDP + Thioredoxin (R02019, EC 1.17.4.1). Catalysed by ribonucleoside-diphosphate reductase alpha chain: BA1379B_002030; ribonucleoside-diphosphate reductase beta chain: BA1379B_002040.
4. dGDP <=> dGTP. ATP + dGDP <=> ADP + dGTP (R01857, EC 2.7.4.6). Catalysed by nucleoside-diphosphate kinase: BA1379B_006990.
5. New starting compound: CDP => dCDP. dCDP + Thioredoxin disulfide + H2O <=> Thioredoxin + CDP (R02024, EC 1.17.4.1). Catalysed by ribonucleoside-diphosphate reductase alpha chain: BA1379B_002030; ribonucleoside-diphosphate reductase beta chain: BA1379B_002040.
6. dCDP <=> dCTP. ATP + dCDP <=> ADP + dCTP (R02326, EC 2.7.4.6). Catalysed by nucleoside-diphosphate kinase: BA1379B_006990.
7. New starting compound: UDP <=> dUDP. dUDP + Thioredoxin disulfide + H2O <=> Thioredoxin + UDP (R02018, EC 1.17.4.1). Catalysed by ribonucleoside-diphosphate reductase alpha chain: BA1379B_002030; ribonucleoside-diphosphate reductase beta chain: BA1379B_002040.
8. dUDP <=> dUTP. ATP + dUDP <=> ADP + dUTP (R02331, EC 2.7.4.6). Catalysed by nucleoside-diphosphate kinase: BA1379B_006990.

## Reaction sequence 2
1. UDP <=> dUDP. Reaction R02018 (BA1379B_002030, BA1379B_002040), as in step 7 of reaction sequence 1.
2. dUDP <=> dUTP. Reaction R02331 (BA1379B_006990), as in step 8 of reaction sequence 1.
3. dUTP => dUMP. dUTP + H2O <=> dUMP + Diphosphate (R02100, EC 3.6.1.23). Catalysed by dUTP diphosphatase: BA1379B_010780.
4. dUMP => dTMP. dUMP + 5,10-Methylenetetrahydrofolate <=> Dihydrofolate + dTMP (R02101, EC 2.1.1.45). Catalysed by thymidylate synthase: BA1379B_003030.
5. dTMP => dTDP. ATP + dTMP <=> ADP + dTDP (R02094, EC 2.7.4.9). Catalysed by dTMP kinase: BA1379B_005560.
6. dTDP <=> dTTP. ATP + dTDP <=> ADP + dTTP (R02093, EC 2.7.4.6). Catalysed by nucleoside-diphosphate kinase: BA1379B_006990.

## Reaction sequence 3
1. IMP => Xanthosine 5'-phosphate. IMP + NAD+ + H2O <=> Xanthosine 5'-phosphate + NADH + H+ (R01130, EC 1.1.1.205). Catalysed by IMP dehydrogenase: BA1379B_001870.
2. Xanthosine 5'-phosphate => GMP. ATP + Xanthosine 5'-phosphate + Ammonia <=> AMP + Diphosphate + GMP (R01230, EC 6.3.5.2). Catalysed by GMP synthase (glutamine-hydrolysing): BA1379B_001910, BA1379B_001920, BA1379B_011800. Alternatively: ATP + Xanthosine 5'-phosphate + L-Glutamine + H2O <=> AMP + Diphosphate + GMP + L-Glutamate (R01231, EC 6.3.5.2). Catalysed by GMP synthase (glutamine-hydrolysing): BA1379B_001910, BA1379B_001920, BA1379B_011800.
3. GMP <=> GDP. ATP + GMP <=> ADP + GDP (R00332, EC 2.7.4.8). Catalysed by guanylate kinase: BA1379B_007140.
4. GDP <=> GTP. ATP + GDP <=> ADP + GTP (R00330, EC 2.7.4.6). Catalysed by nucleoside-diphosphate kinase: BA1379B_006990.

## Reaction sequence 4
1. UMP <=> UDP. ATP + UMP <=> ADP + UDP (R00158, EC 2.7.4.22). Catalysed by uridylate kinase: BA1379B_003950.
2. UDP <=> UTP. ATP + UDP <=> ADP + UTP (R00156, EC 2.7.4.6). Catalysed by nucleoside-diphosphate kinase: BA1379B_006990.
3. UTP => CTP. ATP + UTP + Ammonia <=> ADP + Orthophosphate + CTP (R00571, EC 6.3.4.2). Catalysed by CTP synthase: BA1379B_006840. Alternatively: ATP + UTP + L-Glutamine + H2O <=> ADP + Orthophosphate + CTP + L-Glutamate (R00573, EC 6.3.4.2). Catalysed by CTP synthase: BA1379B_006840.
4. CTP <=> CDP. ATP + CDP <=> ADP + CTP (R00570, EC 2.7.4.6). Catalysed by nucleoside-diphosphate kinase: BA1379B_006990.

## Reaction sequence 5
1. IMP => N6-(1,2-Dicarboxyethyl)-AMP. GTP + IMP + L-Aspartate <=> GDP + Orthophosphate + N6-(1,2-Dicarboxyethyl)-AMP (R01135, EC 6.3.4.4). Catalysed by adenylosuccinate synthase: BA1379B_000980.
2. N6-(1,2-Dicarboxyethyl)-AMP => AMP. N6-(1,2-Dicarboxyethyl)-AMP <=> Fumarate + AMP (R01083, EC 4.3.2.2). Catalysed by adenylosuccinate lyase: BA1379B_005850.
3. AMP <=> ADP. ATP + AMP <=> 2 ADP (R00127, EC 2.7.4.3). Catalysed by adenylate kinase: BA1379B_003590.
4. ADP <=> ATP. ATP + NDP <=> ADP + Nucleoside triphosphate (R00331, EC 2.7.4.6). Catalysed by nucleoside-diphosphate kinase: BA1379B_006990.

## Further reactions
- Adenosine => Inosine. Adenosine + H2O <=> Inosine + Ammonia (R01560, EC 3.5.4.4). Catalysed by purine-nucleoside/S-methyl-5'-thioadenosine phosphorylase / adenosine deaminase: BA1379B_009190.
- Inosine <=> Hypoxanthine. Inosine + Orthophosphate <=> Hypoxanthine + alpha-D-Ribose 1-phosphate (R01863, EC 2.4.2.1). Catalysed by purine-nucleoside/S-methyl-5'-thioadenosine phosphorylase / adenosine deaminase: BA1379B_009190.
- Guanosine <=> Guanine. Guanosine + Orthophosphate <=> Guanine + alpha-D-Ribose 1-phosphate (R02147, EC 2.4.2.1). Catalysed by purine-nucleoside/S-methyl-5'-thioadenosine phosphorylase / adenosine deaminase: BA1379B_009190.
- dGTP => Deoxyguanosine. dGTP + H2O <=> Deoxyguanosine + Triphosphate (R01856, EC 3.1.5.1). Catalysed by dGTPase: BA1379B_006140.
- dGMP => Deoxyguanosine. dGMP + H2O <=> Deoxyguanosine + Orthophosphate (R01968, EC 3.1.3.89). Catalysed by 5'-nucleotidase: BA1379B_007380.
- dGMP <=> dGDP. ATP + dGMP <=> ADP + dGDP (R02090, EC 2.7.4.8). Catalysed by guanylate kinase: BA1379B_007140.
- CMP <=> CDP. ATP + CMP <=> ADP + CDP (R00512, EC 2.7.4.25). Catalysed by CMP/dCMP kinase: BA1379B_013240.
- dUMP => dUDP. ATP + dUMP <=> ADP + dUDP (R02098, EC 2.7.4.9). Catalysed by dTMP kinase: BA1379B_005560.
- dUMP => Deoxyuridine. dUMP + H2O <=> Deoxyuridine + Orthophosphate (R02102, EC 3.1.3.89). Catalysed by 5'-nucleotidase: BA1379B_007380.
- dCMP => Deoxycytidine. dCMP + H2O <=> Deoxycytidine + Orthophosphate (R01664, EC 3.1.3.89). Catalysed by 5'-nucleotidase: BA1379B_007380.
- dCMP <=> dCDP. ATP + dCMP <=> ADP + dCDP (R01665, EC 2.7.4.25). Catalysed by CMP/dCMP kinase: BA1379B_013240.
- dCTP => dUTP. dCTP + H2O <=> dUTP + Ammonia (R02325, EC 3.5.4.13). Catalysed by dCTP deaminase: BA1379B_000830.
- dTMP => Thymidine. dTMP + H2O <=> Thymidine + Orthophosphate (R01569, EC 3.1.3.89). Catalysed by 5'-nucleotidase: BA1379B_007380.
- dTTP => dTMP. dTTP + H2O <=> dTMP + Diphosphate (R11323, EC 3.6.1.9, 3.6.1.-). Catalysed by nucleoside triphosphate diphosphatase: BA1379B_004340; nucleoside triphosphate pyrophosphatase: BA1379B_010560, BA1379B_012380.
- Adenosine <=> Adenine. Adenosine + Orthophosphate <=> Adenine + alpha-D-Ribose 1-phosphate (R01561, EC 2.4.2.1). Catalysed by purine-nucleoside/S-methyl-5'-thioadenosine phosphorylase / adenosine deaminase: BA1379B_009190.
- ATP => AMP. ATP + H2O <=> AMP + Diphosphate (R00087, EC 3.6.1.9). Catalysed by nucleoside triphosphate diphosphatase: BA1379B_004340.
- GTP => GMP. GTP + H2O <=> GMP + Diphosphate (R00426, EC 3.6.1.9). Catalysed by nucleoside triphosphate diphosphatase: BA1379B_004340.
- UTP => UMP. UTP + H2O <=> UMP + Diphosphate (R00662, EC 3.6.1.9, 3.6.1.-). Catalysed by nucleoside triphosphate diphosphatase: BA1379B_004340; nucleoside triphosphate pyrophosphatase: BA1379B_010560, BA1379B_012380.
- CTP => CMP. CTP + H2O <=> CMP + Diphosphate (R00515, EC 3.6.1.9, 3.6.1.-). Catalysed by nucleoside triphosphate diphosphatase: BA1379B_004340; nucleoside triphosphate pyrophosphatase: BA1379B_010560, BA1379B_012380.
- XTP => Xanthosine 5'-phosphate. XTP + H2O <=> Xanthosine 5'-phosphate + Diphosphate (R02720, EC 3.6.1.66). Catalysed by XTP/dITP diphosphohydrolase: BA1379B_012820.
- dIDP <=> dITP. ATP + dIDP <=> ADP + dITP (R03530, EC 2.7.4.6). Catalysed by nucleoside-diphosphate kinase: BA1379B_006990.
- dITP => 2'-Deoxyinosine 5'-phosphate. dITP + H2O <=> 2'-Deoxyinosine 5'-phosphate + Diphosphate (R03531, EC 3.6.1.66). Catalysed by XTP/dITP diphosphohydrolase: BA1379B_012820.
- 2'-Deoxyinosine 5'-phosphate => Deoxyinosine. 2'-Deoxyinosine 5'-phosphate + H2O <=> Deoxyinosine + Orthophosphate (R12958, EC 3.1.3.89). Catalysed by 5'-nucleotidase: BA1379B_007380.
- IDP <=> ITP. ATP + IDP <=> ADP + ITP (R00722, EC 2.7.4.6). Catalysed by nucleoside-diphosphate kinase: BA1379B_006990.
- dAMP <=> dADP. ATP + dAMP <=> ADP + dADP (R01547, EC 2.7.4.3). Catalysed by adenylate kinase: BA1379B_003590.
- dAMP => Deoxyadenosine. dAMP + H2O <=> Deoxyadenosine + Orthophosphate (R02088, EC 3.1.3.89). Catalysed by 5'-nucleotidase: BA1379B_007380.

Name of this pathway: Nucleotide metabolism - Bartonella sp. A1379B
KEGG pathway bara01232
Class: Pathway map

## Modules complete in this genome
- Adenine ribonucleotide biosynthesis, IMP => ADP,ATP (M00049)
- Guanine ribonucleotide biosynthesis, IMP => GDP,GTP (M00050)
- Pyrimidine ribonucleotide biosynthesis, UMP => UDP/UTP,CDP/CTP (M00052)
- Deoxyribonucleotide biosynthesis, ADP/GDP/CDP/UDP => dATP/dGTP/dCTP/dUTP (M00053)
- Pyrimidine deoxyribonucleotide biosynthesis, UDP => dTTP (M00938)
